Path2Models BMID000000141560: Terpenoid backbone biosynthesis
Organism: Bacillus anthracis (strain CDC 684 / NRRL 3495)
17 reactions and 16 genes.
The model assigns no subsystems; reactions are grouped by the KEGG pathway of their KEGG reaction, so a group may be only a fragment of its pathway. Arrows are two-way because the pipeline did not curate directions.

1. Acetyl-CoA:acetyl-CoA C-acetyltransferase, EC 2.3.1.16, 2.3.1.9
   CoA + acetoacetyl-CoA(4-) ⇌ 2 acetyl-CoA(4-)  (intracellular)
   Genes: BAMEG_0946 or BAMEG_4280 or BAMEG_5633

2. 1-Deoxy-D-xylulose-5-phosphate pyruvate-lyase (carboxylating), EC 2.2.1.7
   H(+) + pyruvate + D-glyceraldehyde 3-phosphate ⇌ CO(2) + 1-deoxy-D-xylulose 5-phosphate(2-)  (intracellular)
   Genes: BAMEG_4436

3. 1-Deoxy-D-xylulose-5-phosphate isomeroreductase, EC 1.1.1.267
   H(+) + NADPH + 1-deoxy-D-xylulose 5-phosphate(2-) ⇌ 2-C-methyl-D-erythritol 4-phosphate(2-) + NADP(+)  (intracellular)
   Genes: BAMEG_0673 or BAMEG_1219

4. CTP: 2-C-Methyl-D-erythritol 4-phosphate cytidylyltransferase, EC 2.7.7.60
   H(+) + diphosphate(3-) + 4-CDP-2-C-methyl-D-erythritol(2-) ⇌ H(+) + 2-C-methyl-D-erythritol 4-phosphate(2-) + CTP(3-)  (intracellular)
   Genes: BAMEG_0101

5. dimethyallyl diphosphate:NADP+ oxidoreductase, EC 1.17.1.2
   Dimethylallyl diphosphate + H2O + NADP(+) ⇌ H(+) + NADPH + 1-hydroxy-2-methyl-2-(E)-butenyl 4-diphosphate  (intracellular)
   Genes: BAMEG_4550

6. (E)-4-hydroxy-3-methylbut-2-en-1-yl-diphosphate:oxidized ferredoxin oxidoreductase (hydrating), EC 1.17.7.1
   H(+) + 2-C-methyl-D-erythritol 2,4-cyclic diphosphate(2-) + 2 reduced ferredoxin ⇌ 2 oxidized ferredoxin + H2O + 1-hydroxy-2-methyl-2-(E)-butenyl 4-diphosphate  (intracellular)
   Genes: BAMEG_4540

7. R08210, EC 1.17.1.2
   Dimethylallyl diphosphate + H2O + NAD(+) ⇌ H(+) + NADH(2-) + 1-hydroxy-2-methyl-2-(E)-butenyl 4-diphosphate  (intracellular)
   Genes: BAMEG_4550

8. isopentenyl-diphosphate:NAD(P)+ oxidoreductase, EC 1.17.1.2
   H2O + NADP(+) + Isopentenyl diphosphate ⇌ H(+) + NADPH + 1-hydroxy-2-methyl-2-(E)-butenyl 4-diphosphate  (intracellular)
   Genes: BAMEG_4550

9. isopentenyl-diphosphate:NAD+ oxidoreductase, EC 1.17.1.2
   H2O + NAD(+) + Isopentenyl diphosphate ⇌ H(+) + NADH(2-) + 1-hydroxy-2-methyl-2-(E)-butenyl 4-diphosphate  (intracellular)
   Genes: BAMEG_4550

10. ATP:4-(Cytidine 5'-diphospho)-2-C-methyl-D-erythritol 2-phosphotransferase, EC 2.7.1.148
   H(+) + 4-CDP-2-C-methyl-D-erythritol 2-phosphate + ADP ⇌ 4-CDP-2-C-methyl-D-erythritol(2-) + ATP  (intracellular)
   Genes: BAMEG_0054

11. 2-Phospho-4-(cytidine 5'-diphospho)-2-C-methyl-D-erythritol CMP-lyase (cyclizing), EC 4.6.1.12
   4-CDP-2-C-methyl-D-erythritol 2-phosphate ⇌ 2-C-methyl-D-erythritol 2,4-cyclic diphosphate(2-) + CMP  (intracellular)
   Genes: BAMEG_0102

12. Isopentenyl-diphosphate delta3-delta2-isomerase, EC 5.3.3.2
   Dimethylallyl diphosphate ⇌ Isopentenyl diphosphate  (intracellular)
   Genes: BAMEG_3073

13. GPPSYN-RXN, EC 2.5.1.1, 2.5.1.10, 2.5.1.29
   Dimethylallyl diphosphate + Isopentenyl diphosphate ⇌ Geranyl diphosphate + diphosphate(3-)  (intracellular)
   Genes: BAMEG_4437

14. Geranyl-diphosphate:isopentenyl-diphosphate geranyltrans-transferase, EC 2.5.1.1, 2.5.1.10, 2.5.1.29
   Geranyl diphosphate + Isopentenyl diphosphate ⇌ diphosphate(3-) + Farnesyl diphosphate  (intracellular)
   Genes: BAMEG_4437

15. (2E,6E)-farnesyl-diphosphate:isopentenyl-diphosphate cistransferase (adding 8 isopentenyl units), EC 2.5.1.31
   Farnesyl diphosphate + 8 Isopentenyl diphosphate ⇌ 8 diphosphate(3-) + Undecaprenyl diphosphate  (intracellular)
   Genes: BAMEG_0671

16. trans,trans-Farnesyl-diphosphate:isopentenyl-diphosphate farnesyltranstransferase, EC 2.5.1.29
   Farnesyl diphosphate + Isopentenyl diphosphate ⇌ diphosphate(3-) + Geranylgeranyl diphosphate  (intracellular)
   Genes: BAMEG_4437

17. (2E,6E)-farnesyl-diphosphate:isopentenyl-diphosphate farnesyltranstransferase (adding 4 isopentenyl units), EC 2.5.1.30
   Farnesyl diphosphate + 4 Isopentenyl diphosphate ⇌ 4 diphosphate(3-) + all-trans-Heptaprenyl diphosphate  (intracellular)
   Genes: BAMEG_3058 or BAMEG_3060

Genes: BAMEG_0946, BAMEG_4280, BAMEG_5633, BAMEG_4436, BAMEG_0673, BAMEG_1219, BAMEG_0101, BAMEG_0054, BAMEG_0102, BAMEG_4540, BAMEG_4550, BAMEG_3073, BAMEG_4437, BAMEG_0671, BAMEG_3058, BAMEG_3060